# Biosynthesis of cofactors - Synechococcus sp. KORDI-52 (part 2 of 2)
KEGG pathway synd01240
Organism: Synechococcus sp. KORDI-52 (Prokaryotes > Bacteria > Cyanobacteriota > Synechococcus)
Genes are placed on KEGG's reference pathway by orthology. The organism may not use every step.

Cobalamin biosynthesis, aerobic, uroporphyrinogen III => precorrin 2 => cobyrinate a,c-diamide (module M00925, partly present):
(11) Hydrogenobyrinate a,c diamide => Cob(II)yrinate a,c diamide. Hydrogenobyrinate a,c diamide + Cobalt ion + ATP + H2O <=> Cob(II)yrinate a,c diamide + Orthophosphate + ADP + H+ (R05227, EC 6.6.1.2). Catalysed by cobaltochelatase CobN: KR52_09705.

Riboflavin biosynthesis, plants and bacteria, GTP => riboflavin/FMN/FAD (module M00125, partly present):
(1) GTP => 2,5-Diamino-6-(5-phospho-D-ribosylamino)pyrimidin-4(3H)-one. GTP + 4 H2O <=> Formate + 2,5-Diamino-6-(5-phospho-D-ribosylamino)pyrimidin-4(3H)-one + 2 Orthophosphate (R00425, EC 3.5.4.25). Catalysed by 3,4-dihydroxy 2-butanone 4-phosphate synthase / GTP cyclohydrolase II: KR52_09545.
(2) 2,5-Diamino-6-(5-phospho-D-ribosylamino)pyrimidin-4(3H)-one => 5-Amino-6-(5'-phosphoribosylamino)uracil. 2,5-Diamino-6-(5-phospho-D-ribosylamino)pyrimidin-4(3H)-one + H2O <=> 5-Amino-6-(5'-phosphoribosylamino)uracil + Ammonia (R03459, EC 3.5.4.26). Catalysed by diaminohydroxyphosphoribosylaminopyrimidine deaminase / 5-amino-6-(5-phosphoribosylamino)uracil reductase: KR52_12335.
(3) 5-Amino-6-(5'-phosphoribosylamino)uracil => 5-Amino-6-(5'-phospho-D-ribitylamino)uracil. 5-Amino-6-(5'-phospho-D-ribitylamino)uracil + NADP+ <=> 5-Amino-6-(5'-phosphoribosylamino)uracil + NADPH + H+ (R03458, EC 1.1.1.193). Catalysed by diaminohydroxyphosphoribosylaminopyrimidine deaminase / 5-amino-6-(5-phosphoribosylamino)uracil reductase: KR52_12335.
(4) 5-Amino-6-(5'-phospho-D-ribitylamino)uracil => 5-Amino-6-(1-D-ribitylamino)uracil. Reaction R07280. No gene is listed for this step.
(5) New starting compound: D-Ribulose 5-phosphate => L-3,4-Dihydroxybutan-2-one 4-phosphate. D-Ribulose 5-phosphate <=> L-3,4-Dihydroxybutan-2-one 4-phosphate + Formate (R07281, EC 4.1.99.12). Catalysed by 3,4-dihydroxy 2-butanone 4-phosphate synthase / GTP cyclohydrolase II: KR52_09545.
(6) 5-Amino-6-(1-D-ribitylamino)uracil + L-3,4-Dihydroxybutan-2-one 4-phosphate => 6,7-Dimethyl-8-(D-ribityl)lumazine. 5-Amino-6-(1-D-ribitylamino)uracil + L-3,4-Dihydroxybutan-2-one 4-phosphate <=> 6,7-Dimethyl-8-(D-ribityl)lumazine + 2 H2O + Orthophosphate (R04457, EC 2.5.1.78). Catalysed by 6,7-dimethyl-8-ribityllumazine synthase: KR52_02090.
(7) 6,7-Dimethyl-8-(D-ribityl)lumazine => Riboflavin. 2 6,7-Dimethyl-8-(D-ribityl)lumazine <=> Riboflavin + 5-Amino-6-(1-D-ribitylamino)uracil (R00066, EC 2.5.1.9). Catalysed by riboflavin synthase: KR52_13975.
(8) Riboflavin => FMN. ATP + Riboflavin <=> ADP + FMN (R00549, EC 2.7.1.26). Catalysed by riboflavin kinase / FMN adenylyltransferase: KR52_12425.
(9) FMN => FAD. ATP + FMN <=> Diphosphate + FAD (R00161, EC 2.7.7.2). Catalysed by riboflavin kinase / FMN adenylyltransferase: KR52_12425.

De novo pyrimidine biosynthesis, glutamine (+ PRPP) => UMP (module M00051, partly present):
(1) L-Glutamine => Carbamoyl phosphate. 2 ATP + L-Glutamine + HCO3- + H2O <=> 2 ADP + Orthophosphate + L-Glutamate + Carbamoyl phosphate (R00575, EC 6.3.5.5). Catalysed by carbamoyl-phosphate synthase large subunit: carB (KR52_07340); carbamoyl-phosphate synthase small subunit: KR52_10835.
(2) Carbamoyl phosphate => N-Carbamoyl-L-aspartate. Carbamoyl phosphate + L-Aspartate <=> Orthophosphate + N-Carbamoyl-L-aspartate (R01397, EC 2.1.3.2). Catalysed by aspartate carbamoyltransferase catalytic subunit: KR52_00995, KR52_02805.
(3) N-Carbamoyl-L-aspartate => (S)-Dihydroorotate. (S)-Dihydroorotate + H2O <=> N-Carbamoyl-L-aspartate (R01993, EC 3.5.2.3). Catalysed by dihydroorotase: KR52_12140, KR52_13445.
(4) (S)-Dihydroorotate => Orotate. (S)-Dihydroorotate + Quinone <=> Orotate + Hydroquinone (R01868, EC 1.3.5.2). Catalysed by dihydroorotate dehydrogenase: KR52_03585.
(5) Orotate + 5-Phospho-alpha-D-ribose 1-diphosphate => Orotidine 5'-phosphate. Orotidine 5'-phosphate + Diphosphate <=> Orotate + 5-Phospho-alpha-D-ribose 1-diphosphate (R01870, EC 2.4.2.10). Catalysed by orotate phosphoribosyltransferase: KR52_01330.
(6) Orotidine 5'-phosphate => UMP. Orotidine 5'-phosphate <=> UMP + CO2 (R00965, EC 4.1.1.23). Catalysed by orotidine-5'-phosphate decarboxylase: KR52_05570.

Cobalamin biosynthesis, cobyrinate a,c-diamide => cobalamin (module M00122, partly present):
(1) Cob(II)yrinate a,c diamide => Adenosyl cobyrinate a,c diamide. 2 ATP + 2 Cob(II)yrinate a,c diamide + [Reduced NADPH---hemoprotein reductase] <=> 2 Triphosphate + 2 Adenosyl cobyrinate a,c diamide + [Oxidized NADPH---hemoprotein reductase] (R12184, EC 2.5.1.17). Catalysed by cob(I)alamin adenosyltransferase: KR52_01125, KR52_06925; cob(I)alamin adenosyltransferase: KR52_00475, KR52_13365.
(2) Adenosyl cobyrinate a,c diamide => Adenosyl cobyrinate hexaamide. Adenosyl cobyrinate a,c diamide + 4 L-Glutamine + 4 ATP + 4 H2O <=> Adenosyl cobyrinate hexaamide + 4 L-Glutamate + 4 Orthophosphate + 4 ADP (R05225, EC 6.3.5.10). Catalysed by adenosylcobyric acid synthase: KR52_13130.
(3) Adenosyl cobyrinate hexaamide => Adenosyl cobinamide. Reaction R07302. No gene is listed for this step.
(4) Adenosyl cobinamide => Adenosyl cobinamide phosphate. Adenosyl cobinamide + ATP <=> Adenosyl cobinamide phosphate + ADP (R05221, EC 2.7.1.156). Catalysed by adenosylcobinamide kinase / adenosylcobinamide-phosphate guanylyltransferase: KR52_09845. Alternatively: Adenosyl cobinamide + GTP <=> Adenosyl cobinamide phosphate + GDP (R06558, EC 2.7.1.156). Catalysed by adenosylcobinamide kinase / adenosylcobinamide-phosphate guanylyltransferase: KR52_09845.
(5) Adenosyl cobinamide phosphate => Adenosine-GDP-cobinamide. Adenosyl cobinamide phosphate + GTP <=> Adenosine-GDP-cobinamide + Diphosphate (R05222, EC 2.7.7.62). Catalysed by adenosylcobinamide kinase / adenosylcobinamide-phosphate guanylyltransferase: KR52_09845.
(6) New starting compound: Dimethylbenzimidazole => N1-(5-Phospho-alpha-D-ribosyl)-5,6-dimethylbenzimidazole. Reaction R04148. No gene is listed for this step.
(7) N1-(5-Phospho-alpha-D-ribosyl)-5,6-dimethylbenzimidazole => alpha-Ribazole. Reaction R04594. No gene is listed for this step.
(8) Adenosine-GDP-cobinamide + alpha-Ribazole => Cobamide coenzyme. Cobamide coenzyme + GMP <=> Adenosine-GDP-cobinamide + alpha-Ribazole (R05223, EC 2.7.8.26). Catalysed by adenosylcobinamide-GDP ribazoletransferase: KR52_01290.

Thiamine biosynthesis, prokaryotes, AIR (+ DXP/glycine) => TMP/TPP (module M00895, partly present):
(1) Sulfur-carrier protein => Adenylyl-[sulfur-carrier protein]. Reaction R07459. No gene is listed for this step.
(2) Adenylyl-[sulfur-carrier protein] => Thiocarboxy-[sulfur-carrier protein]. Reaction R07461. No gene is listed for this step.
(3) New starting compound: Glycine => Iminoglycine. Glycine + Oxygen <=> Iminoglycine + Hydrogen peroxide (R07463, EC 1.4.3.19). Catalysed by glycine oxidase: KR52_02585, KR52_03430.
(4) 1-Deoxy-D-xylulose 5-phosphate + Iminoglycine + Thiocarboxy-[sulfur-carrier protein] => 2-[(2R,5Z)-2-Carboxy-4-methylthiazol-5(2H)-ylidene]ethyl phosphate. 1-Deoxy-D-xylulose 5-phosphate + Iminoglycine + Thiocarboxy-[sulfur-carrier protein] <=> 2-[(2R,5Z)-2-Carboxy-4-methylthiazol-5(2H)-ylidene]ethyl phosphate + Sulfur-carrier protein + 2 H2O (R10247, EC 2.8.1.10). Catalysed by thiazole synthase: KR52_02200.
(5) 2-[(2R,5Z)-2-Carboxy-4-methylthiazol-5(2H)-ylidene]ethyl phosphate => 2-(2-Carboxy-4-methylthiazol-5-yl)ethyl phosphate. Reaction R09977. No gene is listed for this step.
(6) New starting compound: Aminoimidazole ribotide => 4-Amino-2-methyl-5-(phosphooxymethyl)pyrimidine. Aminoimidazole ribotide + S-Adenosyl-L-methionine <=> 4-Amino-2-methyl-5-(phosphooxymethyl)pyrimidine + 5'-Deoxyadenosine + L-Methionine + Formate + CO (R03472, EC 4.1.99.17). Catalysed by phosphomethylpyrimidine synthase: KR52_01835.
(7) 4-Amino-2-methyl-5-(phosphooxymethyl)pyrimidine => 4-Amino-5-hydroxymethyl-2-methylpyrimidine diphosphate. Reaction R04509. No gene is listed for this step.
(8) 4-Amino-5-hydroxymethyl-2-methylpyrimidine diphosphate + 2-(2-Carboxy-4-methylthiazol-5-yl)ethyl phosphate => Thiamin monophosphate. 4-Amino-5-hydroxymethyl-2-methylpyrimidine diphosphate + 2-(2-Carboxy-4-methylthiazol-5-yl)ethyl phosphate <=> Thiamin monophosphate + Diphosphate + CO2 (R10712, EC 2.5.1.3). Catalysed by thiamine-phosphate pyrophosphorylase: KR52_12435.
(9) Thiamin monophosphate => Thiamin diphosphate. ATP + Thiamin monophosphate <=> ADP + Thiamin diphosphate (R00617, EC 2.7.4.16). Catalysed by thiamine-monophosphate kinase: KR52_02325.

Pyridoxal phosphate biosynthesis, erythrose-4P => pyridoxal-P (module M00124, partly present):
(1) D-Erythrose 4-phosphate <=> 4-Phospho-D-erythronate. Reaction R01825. No gene is listed for this step.
(2) 4-Phospho-D-erythronate <=> 2-Oxo-3-hydroxy-4-phosphobutanoate. Reaction R04210. No gene is listed for this step.
(3) 2-Oxo-3-hydroxy-4-phosphobutanoate <=> O-Phospho-4-hydroxy-L-threonine. Reaction R05085. No gene is listed for this step.
(4) O-Phospho-4-hydroxy-L-threonine => 2-Amino-3-oxo-4-phosphonooxybutyrate. O-Phospho-4-hydroxy-L-threonine + NAD+ <=> 2-Amino-3-oxo-4-phosphonooxybutyrate + NADH + H+ (R05681, EC 1.1.1.262). Catalysed by 4-hydroxythreonine-4-phosphate dehydrogenase: pdxA (KR52_02305).
(5) 2-Amino-3-oxo-4-phosphonooxybutyrate => 3-Amino-2-oxopropyl phosphate. 2-Amino-3-oxo-4-phosphonooxybutyrate <=> 3-Amino-2-oxopropyl phosphate + CO2 (R07406, EC 1.1.1.262). Catalysed by 4-hydroxythreonine-4-phosphate dehydrogenase: pdxA.
(6) 3-Amino-2-oxopropyl phosphate => Pyridoxine phosphate. 3-Amino-2-oxopropyl phosphate + 1-Deoxy-D-xylulose 5-phosphate <=> Pyridoxine phosphate + Orthophosphate + 2 H2O (R05838, EC 2.6.99.2). Catalysed by pyridoxine 5-phosphate synthase: KR52_07930.
(7) Pyridoxine phosphate => Pyridoxal phosphate. Pyridoxine phosphate + Oxygen <=> Hydrogen peroxide + Pyridoxal phosphate (R00278, EC 1.4.3.5). Catalysed by pyridoxamine 5'-phosphate oxidase: KR52_07575.

C1-unit interconversion, prokaryotes (module M00140, partly present):
(1) Tetrahydrofolate => 5,10-Methylenetetrahydrofolate. 5,10-Methylenetetrahydrofolate + Glycine + H2O <=> Tetrahydrofolate + L-Serine (R00945, EC 2.1.2.1). Catalysed by glycine hydroxymethyltransferase: KR52_01215.
(2) 5,10-Methylenetetrahydrofolate <=> 5,10-Methenyltetrahydrofolate. 5,10-Methylenetetrahydrofolate + NADP+ <=> 5,10-Methenyltetrahydrofolate + NADPH (R01220, EC 1.5.1.5). Catalysed by methylenetetrahydrofolate dehydrogenase (NADP+) / methenyltetrahydrofolate cyclohydrolase: KR52_06640.
(3) 5,10-Methenyltetrahydrofolate <=> 10-Formyltetrahydrofolate. 5,10-Methenyltetrahydrofolate + H2O <=> 10-Formyltetrahydrofolate + H+ (R01655, EC 3.5.4.9). Catalysed by methylenetetrahydrofolate dehydrogenase (NADP+) / methenyltetrahydrofolate cyclohydrolase: KR52_06640.
(4) 10-Formyltetrahydrofolate => Tetrahydrofolate. Reaction R00943. No gene is listed for this step.

Pantothenate biosynthesis, valine/L-aspartate => pantothenate (module M00119, partly present):
(1) L-Valine <=> 3-Methyl-2-oxobutanoic acid. L-Valine + 2-Oxoglutarate <=> 3-Methyl-2-oxobutanoic acid + L-Glutamate (R01214, EC 2.6.1.42). Catalysed by branched-chain amino acid aminotransferase: KR52_09710.
(2) 3-Methyl-2-oxobutanoic acid => 2-Dehydropantoate. 5,10-Methylenetetrahydrofolate + 3-Methyl-2-oxobutanoic acid + H2O <=> Tetrahydrofolate + 2-Dehydropantoate (R01226, EC 2.1.2.11). Catalysed by 3-methyl-2-oxobutanoate hydroxymethyltransferase: KR52_12720.
(3) 2-Dehydropantoate => (R)-Pantoate. Reaction R02472. No gene is listed for this step.
(4) New starting compound: L-Aspartate => beta-Alanine. Reaction R00489. No gene is listed for this step.
(5) (R)-Pantoate + beta-Alanine => Pantothenate. ATP + (R)-Pantoate + beta-Alanine <=> AMP + Diphosphate + Pantothenate (R02473, EC 6.3.2.1). Catalysed by pantoate ligase / CMP/dCMP kinase: KR52_00335.

Further reactions:
  Chorismate <=> 4-Hydroxybenzoate. 4-Hydroxybenzoate + Pyruvate <=> Chorismate (R01302, EC 4.1.3.40). Catalysed by chorismate lyase: KR52_03200.
  4-Hydroxybenzoate + all-trans-Polyprenyl diphosphate => 4-Hydroxy-3-polyprenylbenzoate. all-trans-Polyprenyl diphosphate + 4-Hydroxybenzoate <=> 4-Hydroxy-3-polyprenylbenzoate + Diphosphate (R05000, EC 2.5.1.39). Catalysed by 4-hydroxybenzoate polyprenyltransferase: ubiA (KR52_13885).
  4-Hydroxy-3-polyprenylbenzoate => 2-Polyprenylphenol. 2-Polyprenylphenol + CO2 <=> 4-Hydroxy-3-polyprenylbenzoate (R04985, EC 4.1.1.98). Catalysed by 4-hydroxy-3-polyprenylbenzoate decarboxylase: KR52_10975; flavin prenyltransferase: KR52_09930.
  2-Polyprenyl-6-methoxyphenol => 2-Methoxy-6-all-trans-polyprenyl-1,4-benzoquinol. 2-Polyprenyl-6-methoxyphenol + Oxygen <=> 2-Methoxy-6-all-trans-polyprenyl-1,4-benzoquinol + H2O (R12658, EC 1.14.13.-). Catalysed by 2-octaprenyl-6-methoxyphenol hydroxylase: KR52_07180.
  Coproporphyrin III => Fe-coproporphyrin III. Fe-coproporphyrin III + 2 H+ <=> Coproporphyrin III + Fe2+ (R11329, EC 4.99.1.9). Catalysed by protoporphyrin/coproporphyrin ferrochelatase: KR52_13350.
  D-Fructose 6-phosphate => D-Mannose 6-phosphate. D-Mannose 6-phosphate <=> D-Fructose 6-phosphate (R00772, EC 5.3.1.8). Catalysed by mannose-6-phosphate isomerase: KR52_07970.
  D-Mannose 1-phosphate => GDP-mannose. GTP + D-Mannose 1-phosphate <=> Diphosphate + GDP-mannose (R00885, EC 2.7.7.13). Catalysed by mannose-1-phosphate guanylyltransferase: KR52_04070.
  7,8-Dihydroneopterin => 6-(Hydroxymethyl)-7,8-dihydropterin. 7,8-Dihydroneopterin <=> Glycolaldehyde + 6-(Hydroxymethyl)-7,8-dihydropterin (R03504, EC 4.1.2.25). Catalysed by 7,8-dihydroneopterin aldolase/epimerase/oxygenase: KR52_11905.
  6-(Hydroxymethyl)-7,8-dihydropterin => Dihydropteroate. 6-(Hydroxymethyl)-7,8-dihydropterin + 4-Aminobenzoate <=> Dihydropteroate + H2O (R03066, EC 2.5.1.15). Catalysed by dihydropteroate synthase: KR52_07305.
  6-Hydroxymethyl-7,8-dihydropterin diphosphate => Dihydropteroate. 6-Hydroxymethyl-7,8-dihydropterin diphosphate + 4-Aminobenzoate <=> Diphosphate + Dihydropteroate (R03067, EC 2.5.1.15). Catalysed by dihydropteroate synthase: KR52_07305.
  Dihydropteroate => Dihydrofolate. ATP + Dihydropteroate + L-Glutamate <=> ADP + Orthophosphate + Dihydrofolate (R02237, EC 6.3.2.12, 6.3.2.17). Catalysed by dihydrofolate synthase / folylpolyglutamate synthase: KR52_12655.
  D-Glucose 1-phosphate => UDP-glucose. UTP + D-Glucose 1-phosphate <=> Diphosphate + UDP-glucose (R00289, EC 2.7.7.9). Catalysed by UTP---glucose-1-phosphate uridylyltransferase: KR52_04070.
  UDP-glucose => UDP-glucuronate. UDP-glucose + H2O + 2 NAD+ <=> UDP-glucuronate + 2 NADH + 2 H+ (R00286, EC 1.1.1.22). Catalysed by UDPglucose 6-dehydrogenase: KR52_01565.
  (2R)-O-Phospho-3-sulfolactate => (2R)-3-Sulfolactate. (2R)-O-Phospho-3-sulfolactate + H2O <=> (2R)-3-Sulfolactate + Orthophosphate (R05789, EC 3.1.3.71). Catalysed by 2-phosphosulfolactate phosphatase: KR52_10970.
  3-Aminopropanal => beta-Alanine. 3-Aminopropanal + NAD+ + H2O <=> beta-Alanine + NADH + H+ (R00904, EC 1.2.1.3). Catalysed by aldehyde dehydrogenase (NAD+): KR52_14440.
  8-Amino-7-(carboxyamino)nonanoate => Dethiobiotin. 8-Amino-7-(carboxyamino)nonanoate + ATP <=> Dethiobiotin + ADP + Orthophosphate (R12934, EC 6.3.3.3). Catalysed by dethiobiotin synthetase: KR52_05990.
  gamma-L-Glutamyl-L-cysteine => Glutathione. ATP + gamma-L-Glutamyl-L-cysteine + Glycine <=> ADP + Orthophosphate + Glutathione (R00497, EC 6.3.2.3). Catalysed by glutathione synthase: KR52_03875.
  2-Methyl-6-solanyl-1,4-benzoquinol => Plastoquinol-9. S-Adenosyl-L-methionine + 2-Methyl-6-solanyl-1,4-benzoquinol <=> S-Adenosyl-L-homocysteine + Plastoquinol-9 (R10709, EC 2.1.1.295). Catalysed by MPBQ/MSBQ methyltransferase: KR52_00850.
  Chorismate => 4-Amino-4-deoxychorismate. Chorismate + L-Glutamine <=> 4-Amino-4-deoxychorismate + L-Glutamate (R01716, EC 2.6.1.85). Catalysed by para-aminobenzoate synthetase component II: KR52_03845; para-aminobenzoate synthetase component I: KR52_02950.
  2-Methyl-6-phytylquinol => 2,3-Dimethyl-5-phytylquinol. 2-Methyl-6-phytylquinol + S-Adenosyl-L-methionine <=> 2,3-Dimethyl-5-phytylquinol + S-Adenosyl-L-homocysteine (R07501, EC 2.1.1.295). Catalysed by MPBQ/MSBQ methyltransferase: KR52_00850.
  Heme => Heme O. Heme + H2O + trans,trans-Farnesyl diphosphate <=> Heme O + Diphosphate (R07411, EC 2.5.1.141). Catalysed by heme o synthase: KR52_13945.
  Heme O => Heme A. Heme O + H2O + 2 Acceptor <=> Heme A + 2 Reduced acceptor (R07412, EC 1.17.99.9). Catalysed by heme a synthase: KR52_13950.
  GTP => 7,8-Dihydroneopterin 3'-triphosphate. GTP + H2O <=> 7,8-Dihydroneopterin 3'-triphosphate + Formate (R00424, EC 3.5.4.16). Catalysed by GTP cyclohydrolase IA: KR52_13280.
  7,8-Dihydroneopterin 3'-triphosphate => 6-Pyruvoyltetrahydropterin. 7,8-Dihydroneopterin 3'-triphosphate <=> 6-Pyruvoyltetrahydropterin + Triphosphate (R04286, EC 4.2.3.12). Catalysed by 6-pyruvoyltetrahydropterin/6-carboxytetrahydropterin synthase: KR52_04390.
  4-Methyl-5-(2-phosphooxyethyl)thiazole + 4-Amino-5-hydroxymethyl-2-methylpyrimidine diphosphate => Thiamin monophosphate. 4-Amino-5-hydroxymethyl-2-methylpyrimidine diphosphate + 4-Methyl-5-(2-phosphooxyethyl)thiazole <=> Diphosphate + Thiamin monophosphate (R03223, EC 2.5.1.3). Catalysed by thiamine-phosphate pyrophosphorylase: KR52_12435.
  NAD+ => NADP+. ATP + NAD+ <=> ADP + NADP+ (R00104, EC 2.7.1.23). Catalysed by NAD+ kinase: KR52_04050, ppnK (KR52_12380).
  Tetrahydrofolate <=> THF-L-glutamate. ATP + Tetrahydrofolate + L-Glutamate <=> ADP + Orthophosphate + THF-L-glutamate (R00942, EC 6.3.2.17). Catalysed by dihydrofolate synthase / folylpolyglutamate synthase: KR52_12655.
  UDP-glucuronate <=> UDP-D-galacturonate (R01385, EC 5.1.3.6). Catalysed by UDP-glucuronate 4-epimerase: KR52_01560.
  Enzyme N6-(dihydrolipoyl)lysine <=> Enzyme N6-(lipoyl)lysine. Enzyme N6-(dihydrolipoyl)lysine + NAD+ <=> Enzyme N6-(lipoyl)lysine + NADH + H+ (R07618, EC 1.8.1.4). Catalysed by dihydrolipoyl dehydrogenase: KR52_12620.
  L-Methionine => S-Adenosyl-L-methionine. Orthophosphate + Diphosphate + S-Adenosyl-L-methionine <=> ATP + L-Methionine + H2O (R00177, EC 2.5.1.6). Catalysed by S-adenosylmethionine synthetase: KR52_00120.
  Cob(I)alamin => Cobamide coenzyme. ATP + Cob(I)alamin <=> Triphosphate + Cobamide coenzyme (R01492, EC 2.5.1.17). Catalysed by cob(I)alamin adenosyltransferase: KR52_01125, KR52_06925; cob(I)alamin adenosyltransferase: KR52_00475, KR52_13365.
  L-Cysteine => [Enzyme]-S-sulfanylcysteine. [Enzyme]-cysteine + L-Cysteine <=> [Enzyme]-S-sulfanylcysteine + L-Alanine (R07460, EC 2.8.1.7). Catalysed by cysteine desulfurase: KR52_03935, KR52_09640.
  Octanoic acid => [Lipoyl-carrier protein E2]-N6-octanoyl-L-lysine. ATP + Octanoic acid + Lipoyl-carrier protein E2 <=> [Lipoyl-carrier protein E2]-N6-octanoyl-L-lysine + AMP + Diphosphate (R12429, EC 6.3.1.20). Catalysed by lipoate---protein ligase: KR52_13265.
  THF-polyglutamate <=> THF-polyglutamate. ATP + THF-polyglutamate(n) + L-Glutamate <=> ADP + Orthophosphate + THF-polyglutamate(n+1) (R04241, EC 6.3.2.17). Catalysed by dihydrofolate synthase / folylpolyglutamate synthase: KR52_12655.

Other genes on the map:
  KR52_01435: 2-amino-4-hydroxy-6-hydroxymethyldihydropteridine pyrophosphokinase [K00950; EC 2.7.6.3]

Modules complete in this genome:
  Adenine ribonucleotide biosynthesis, IMP => ADP,ATP (M00049)
  Pyrimidine ribonucleotide biosynthesis, UMP => UDP/UTP,CDP/CTP (M00052)
  NAD biosynthesis, aspartate => quinolinate => NAD (M00115)
  Coenzyme A biosynthesis, pantothenate => CoA (M00120)
  Heme biosynthesis, plants and bacteria, glutamate => heme (M00121)
  Biotin biosynthesis, pimeloyl-ACP/CoA => biotin (M00123)
  Pimeloyl-ACP biosynthesis, BioC-BioH pathway, malonyl-ACP => pimeloyl-ACP (M00572)
  Lipoic acid biosynthesis, plants and bacteria, octanoyl-ACP => dihydrolipoyl-E2/H (M00881)
  Molybdenum cofactor biosynthesis, GTP => molybdenum cofactor (M00880)
